# Cardiolipin Biosynthesis CL(i-12:0/i-15:0/i-24:0/i-24:0) (SMP0052354, PW053262)

Organism: Homo sapiens
Category: Disease

## Reactions and transport
1. NADH + Dihydroxyacetone phosphate + Hydrogen Ion => NAD + Glycerol 3-phosphate; catalyst: Glycerol-3-phosphate dehydrogenase [NAD(+)], cytoplasmic (GPD1)
2. Isododecanoyl-CoA + Glycerol 3-phosphate => Coenzyme A + LPA(i-12:0/0:0); catalyst: Glycerol-3-phosphate acyltransferase 1, mitochondrial (GPAM)
3. LPA(i-12:0/0:0) + Isopentadecanoyl-CoA => Coenzyme A + PA(i-12:0/i-15:0); catalyst: 1-acyl-sn-glycerol-3-phosphate acyltransferase epsilon (AGPAT5)
4. Cytidine triphosphate + PA(i-12:0/i-15:0) => Pyrophosphate + CDP-DG(i-12:0/i-15:0); catalyst: Phosphatidate cytidylyltransferase 2 (CDS2); EC 2.7.7.41
5. Glycerol 3-phosphate + CDP-DG(i-12:0/i-15:0) => PGP(i-12:0/i-15:0) + Cytidine monophosphate; catalyst: CDP-diacylglycerol--glycerol-3-phosphate 3-phosphatidyltransferase, mitochondrial (PGS1); EC 2.7.8.5
6. PGP(i-12:0/i-15:0) + Water => PG(i-12:0/i-15:0) + Phosphate; catalyst: Phosphatidylglycerophosphatase and protein-tyrosine phosphatase 1 (PTPMT1)
7. CDP-DG(i-24:0/i-24:0) + PG(i-12:0/i-15:0) => Cytidine monophosphate + CL(i-12:0/i-15:0/i-24:0/i-24:0); catalyst: Cardiolipin synthase (CRLS1)

## Linked pathways
Glycolysis via Dihydroxyacetone phosphate

## Proteins
Phosphatidate cytidylyltransferase 2 (CDS2, O95674); Cardiolipin synthase (CRLS1, Q9UJA2); CDP-diacylglycerol--glycerol-3-phosphate 3-phosphatidyltransferase, mitochondrial (PGS1, Q32NB8); Glycerol-3-phosphate acyltransferase 1, mitochondrial (GPAM, Q9HCL2); Glycerol-3-phosphate dehydrogenase [NAD(+)], cytoplasmic (GPD1, P21695); Phosphatidylglycerophosphatase and protein-tyrosine phosphatase 1 (PTPMT1, Q8WUK0); 1-acyl-sn-glycerol-3-phosphate acyltransferase epsilon (AGPAT5, Q9NUQ2)

## Metabolites
CDP-DG(i-12:0/i-15:0); CDP-DG(i-24:0/i-24:0); CL(i-12:0/i-15:0/i-24:0/i-24:0); Coenzyme A; Cytidine monophosphate; Cytidine triphosphate; Dihydroxyacetone phosphate; Glycerol 3-phosphate; Hydrogen Ion; Isododecanoyl-CoA; Isopentadecanoyl-CoA; LPA(i-12:0/0:0); NAD; NADH; PA(i-12:0/i-15:0); PG(i-12:0/i-15:0); PGP(i-12:0/i-15:0); Phosphate; Pyrophosphate; Water

## Description
Cardiolipin (CL) is an important component of the inner mitochondrial membrane where it constitutes about 20% of the total lipid composition. It is essential for the optimal function of numerous enzymes that are involved in mitochondrial energy metabolism. (Wikipedia) Cardiolipin biosynthesis occurs mainly in the mitochondria, but there also exists an alternative synthesis route for CDP-diacylglycerol that takes place in the endoplasmic reticulum. This second route may supplement this pathway. All membrane-localized enzymes are coloured dark green in the image. First, dihydroxyacetone phosphate (or glycerone phosphate) from glycolysis is used by the cytosolic enzyme glycerol-3-phosphate dehydrogenase [NAD(+)] to synthesize sn-glycerol 3-phosphate. Second, the mitochondrial outer membrane enzyme glycerol-3-phosphate acyltransferase esterifies an acyl-group to the sn-1 position of sn-glycerol 3-phosphate to form 1-acyl-sn-glycerol 3-phosphate (lysophosphatidic acid or LPA). Third, the enzyme 1-acyl-sn-glycerol-3-phosphate acyltransferase converts LPA into phosphatidic acid (PA or 1,2-diacyl-sn-glycerol 3-phosphate) by esterifying an acyl-group to the sn-2 position of the glycerol backbone. PA is then transferred to the inner mitochondrial membrane to continue cardiolipin synthesis. Fourth, magnesium-dependent phosphatidate cytidylyltransferase catalyzes the conversion of PA into CDP-diacylglycerol. Fifth, CDP-diacylglycerol--glycerol-3-phosphate 3-phosphatidyltransferase synthesizes phosphatidylglycerophosphate (PGP). Sixth, phosphatidylglycerophosphatase and protein-tyrosine phosphatase dephosphorylates PGP to form phosphatidylglycerol (PG). Last, cardiolipin synthase catalyzes the synthesis of cardiolipin by transferring a phosphatidyl group from a second CDP-diacylglycerol to PG. It requires a divalent metal cation cofactor. Newly synthesized cardiolipins undergo remodeling, a process carried out by the enzyme tafazzin. A mutated tafazzin gene disrupts this post-synthetic remodeling and causes Barth syndrome (BTHS), an X-linked human disease (PMID: 16973164). BTHS patients seem to lack acyl specificity and consequently, many potential cardiolipin species can exist (PMID: 16226238).

## References
PMID 16678169, PMID 21173190, PMID 22409430, PMID 18238778, PMID 16460752, PMID 24549054, PMID 7772607, PMID 14702039, PMID 17974005